# Lipopolysaccharide biosynthesis - Lysobacter sp. CW239
KEGG pathway lyw00540
Organism: Lysobacter sp. CW239 (Prokaryotes > Bacteria > other Gammaproteobacteria > Lysobacter)
Projected from a reference pathway through KEGG orthologs, so not all of it need apply to this organism.
Only part of this genome's gene assignments is listed here.
Class: Metabolism > Glycan biosynthesis and metabolism

KDO2-lipid A biosynthesis, Raetz pathway, LpxL-LpxM type (module M00060, partly present)
1) UDP-N-acetyl-alpha-D-glucosamine => UDP-3-O-(3-hydroxytetradecanoyl)-N-acetylglucosamine. (3R)-3-Hydroxytetradecanoyl-[acyl-carrier protein] + UDP-N-acetyl-alpha-D-glucosamine <=> Acyl-carrier protein + UDP-3-O-(3-hydroxytetradecanoyl)-N-acetylglucosamine (R04567, EC 2.3.1.129). Catalysed by UDP-N-acetylglucosamine acyltransferase: lpxA (H2514_04435).
2) UDP-3-O-(3-hydroxytetradecanoyl)-N-acetylglucosamine => UDP-3-O-(3-hydroxytetradecanoyl)-D-glucosamine. UDP-3-O-(3-hydroxytetradecanoyl)-N-acetylglucosamine + H2O <=> UDP-3-O-(3-hydroxytetradecanoyl)-D-glucosamine + Acetate (R04587, EC 3.5.1.108). Catalysed by UDP-3-O-[3-hydroxymyristoyl] N-acetylglucosamine deacetylase: H2514_01920.
3) UDP-3-O-(3-hydroxytetradecanoyl)-D-glucosamine => UDP-2,3-bis(3-hydroxytetradecanoyl)glucosamine. UDP-3-O-(3-hydroxytetradecanoyl)-D-glucosamine + (3R)-3-Hydroxytetradecanoyl-[acyl-carrier protein] <=> UDP-2,3-bis(3-hydroxytetradecanoyl)glucosamine + Acyl-carrier protein (R04550, EC 2.3.1.191). Catalysed by UDP-3-O-[3-hydroxymyristoyl] glucosamine N-acyltransferase: lpxD (H2514_04445).
4) UDP-2,3-bis(3-hydroxytetradecanoyl)glucosamine => Lipid X. UDP-2,3-bis(3-hydroxytetradecanoyl)glucosamine + H2O <=> UMP + Lipid X (R04549, EC 3.6.1.54). Catalysed by UDP-2,3-diacylglucosamine hydrolase: lpxH (H2514_03060).
5) UDP-2,3-bis(3-hydroxytetradecanoyl)glucosamine + Lipid X => Lipid A disaccharide. UDP-2,3-bis(3-hydroxytetradecanoyl)glucosamine + Lipid X <=> UDP + Lipid A disaccharide (R04606, EC 2.4.1.182). Catalysed by lipid-A-disaccharide synthase: lpxB (H2514_04430).
6) Lipid A disaccharide => 2,3,2'3'-Tetrakis(3-hydroxytetradecanoyl)-D-glucosaminyl-1,6-beta-D-glucosamine 1,4'-bisphosphate. Reaction R04657.
7) 2,3,2'3'-Tetrakis(3-hydroxytetradecanoyl)-D-glucosaminyl-1,6-beta-D-glucosamine 1,4'-bisphosphate => 3-Deoxy-D-manno-octulosonyl-lipid IV(A). 2,3,2'3'-Tetrakis(3-hydroxytetradecanoyl)-D-glucosaminyl-1,6-beta-D-glucosamine 1,4'-bisphosphate + CMP-3-deoxy-D-manno-octulosonate <=> 3-Deoxy-D-manno-octulosonyl-lipid IV(A) + CMP (R04658, EC 2.4.99.12). Catalysed by 3-deoxy-D-manno-octulosonic-acid transferase: waaA (H2514_11100).
8) 3-Deoxy-D-manno-octulosonyl-lipid IV(A) => KDO2-lipid IVA. 3-Deoxy-D-manno-octulosonyl-lipid IV(A) + CMP-3-deoxy-D-manno-octulosonate <=> KDO2-lipid IVA + CMP (R05074, EC 2.4.99.13). Catalysed by 3-deoxy-D-manno-octulosonic-acid transferase: waaA.
9) KDO2-lipid IVA => Lauroyl-KDO2-lipid IV(A). Dodecanoyl-[acyl-carrier protein] + KDO2-lipid IVA <=> Lauroyl-KDO2-lipid IV(A) + Acyl-carrier protein (R05146, EC 2.3.1.241). Catalysed by Kdo2-lipid IVA lauroyltransferase/acyltransferase: lpxL (H2514_11105).
10) Lauroyl-KDO2-lipid IV(A) => KDO2-lipid A. Reaction R05075.

Further reactions
* Octadecanoyl-[acyl-carrier protein] + H. pylori KDO2-lipid IVA <=> Stearoyl-KDO2-lipid IVA + Acyl-carrier protein (R12193, EC 2.3.1.-). Catalysed by Kdo2-lipid IVA lauroyltransferase/acyltransferase: lpxL.
* 3-Deoxy-D-manno-octulosonyl-lipid IV(A) + CMP-3-deoxy-D-manno-octulosonate <=> Di[3-deoxy-D-manno-octulosonyl]-lipid IV(A) + CMP (R06285, EC 2.4.99.13). Catalysed by 3-deoxy-D-manno-octulosonic-acid transferase: waaA.
